Achromobacter xylosoxidans GCA_033096405.1 (cristalzucsd/Achromobacter_xylosoxidans): Methylglyoxal Metabolism
Organism: Achromobacter xylosoxidans
6 reactions and 8 genes.
The model file names no subsystems; reactions are grouped by the subsystem or pathway that their identifiers have in BiGG, VMH, KEGG or MetaCyc, so a group may be only a fragment of its pathway.

- Dihydroxyacetone phosphate -> Phosphate + Methylglyoxal in the cytoplasm. Methylglyoxal synthase (EC 4.2.3.3), encoded by G_BEG74371__46__1 [BEG74371.1]. Rhea 17939, 17938; KEGG R01016; MetaNetX MNXR101551.
- Reduced glutathione + Methylglyoxal -> (R)-S-Lactoylglutathione in the cytoplasm. Lactoylglutathione lyase (EC 4.4.1.5), encoded by G_BEG77939__46__1 [BEG77939.1]. Rhea 19071, 19072; KEGG R02530; MetaNetX MNXR100355.
- (R)-S-Lactoylglutathione + H2O -> H+ + Reduced glutathione + D-Lactate in the cytoplasm. Hydroxyacylglutathione hydrolase (EC 3.1.2.6), encoded by G_BEG77785__46__1 [BEG77785.1]. Rhea 25246, 25247; KEGG R01736; MetaNetX MNXR100353.
- H+ + Methylglyoxal + NADPH -> NADP+ + Acetol cytosol in the cytoplasm. Aldose reductase (methylglyoxal) (EC 1.1.1.-), encoded by G_BEG75872__46__1 [BEG75872.1] or G_BEG79317__46__1 [BEG79317.1] or G_BEG75458__46__1 [BEG75458.1]. Rhea 27986, 27988; KEGG R02528; MetaNetX MNXR95788.
- H+ + Methylglyoxal + NADH -> NAD+ + D-Lactaldehyde in the cytoplasm. D-Lactaldehyde:NAD+ 1-oxidoreductase (EC 1.1.1.79, 1.1.1.78), encoded by G_BEG75022__46__1 [BEG75022.1]. Rhea 24531, 24529; KEGG R02527; MetaNetX MNXR101008.
- H+ + Methylglyoxal + NADH -> NAD+ + Acetol cytosol in the cytoplasm. Aldose reductase (methylglyoxal) (nadh), encoded by G_BEG75668__46__1 [BEG75668.1].